Lactobacillus sakei strain Probio65 (Tjmoutinho/Lactobacillus): genome-scale metabolic model of Latilactobacillus sakei
File 1599.53.xml in the GitHub repository Tjmoutinho/Lactobacillus.

The model has 948 reactions, 1007 metabolites and 461 genes. Metabolites by compartment: cytosol 914, extracellular 93.
The model file names no subsystems; reactions are grouped by the subsystem or pathway that their identifiers have in BiGG, VMH, KEGG or MetaCyc, so a group may be only a fragment of its pathway.

Subsystems (reactions, genes):
- Reactions with no subsystem: 261, 199
- Transport: 95, 63
- Exchange and demand reactions: 94, 0
- Purine metabolism: 52, 37
- Pyrimidine metabolism: 39, 36
- Glycolysis / Gluconeogenesis: 21, 26
- Fatty acid biosynthesis: 18, 4
- Galactose metabolism: 17, 11
- Amino sugar and nucleotide sugar metabolism: 17, 17
- Porphyrin and chlorophyll metabolism: 17, 4
- Pentose and glucuronate interconversions: 13, 14
- Pentose phosphate pathway: 13, 13
- Pantothenate and CoA biosynthesis: 11, 7
- Glycine, serine and threonine metabolism: 11, 13
- Pyruvate metabolism: 10, 12
- One carbon pool by folate: 10, 7
- Terpenoid backbone biosynthesis: 10, 10
- Nicotinate and nicotinamide metabolism: 10, 8
- Folate biosynthesis: 9, 7
- Propanoate metabolism: 9, 11
- Glycerophospholipid metabolism: 9, 11
- Fructose and mannose metabolism: 9, 10
- Peptidoglycan biosynthesis: 7, 5
- Thiamine metabolism: 7, 9
- Arginine and proline metabolism: 7, 4
- Ubiquinone and other terpenoid-quinone biosynthesis: 7, 1
- Primary bile acid biosynthesis: 6, 2
- Fatty acid elongation: 6, 1
- Anthocyanin biosynthesis: 6, 1
- Cysteine and methionine metabolism: 5, 6
- Alanine, aspartate and glutamate metabolism: 5, 5
- Glyoxylate and dicarboxylate metabolism: 5, 4
- Glutathione metabolism: 4, 3
- Phenylalanine, tyrosine and tryptophan biosynthesis: 4, 4
- Streptomycin biosynthesis: 4, 4
- Atrazine degradation: 4, 3
- Retinol metabolism: 4, 6
- Starch and sucrose metabolism: 4, 3
- Valine, leucine and isoleucine degradation: 4, 1
- Glycerolipid metabolism: 4, 8
- Methane metabolism: 3, 4
- Phosphonate and phosphinate metabolism: 3, 3
- Butanoate metabolism: 3, 2
- Lysine biosynthesis: 3, 0
- Drug metabolism - cytochrome P450: 3, 5
- Histidine metabolism: 3, 3
- D-Glutamine and D-glutamate metabolism: 3, 2
- glycerol-3-phosphate to cytochrome bo oxidase electron transfer: 2, 1
- Vitamin B6 metabolism: 2, 1
- Ascorbate and aldarate metabolism: 2, 2
- Taurine and hypotaurine metabolism: 2, 4
- Inositol phosphate metabolism: 2, 1
- Fatty Acid Degradation: 2, 6
- Steroid biosynthesis: 2, 1
- Sphingolipid metabolism: 2, 2
- Riboflavin metabolism: 2, 1
- Carbon fixation in photosynthetic organisms: 2, 2
- Ether lipid metabolism: 2, 1
- superpathway of chorismate metabolism: 2, 3
- Lysine degradation: 2, 1
- Chloroalkane and chloroalkene degradation: 2, 5
- Aminobenzoate degradation: 2, 1
- Naphthalene degradation: 2, 5
- D-Alanine metabolism: 2, 2
- Carotenoid biosynthesis: 2, 2
- Benzoate degradation: 2, 1
- Zeatin biosynthesis: 2, 1
- Drug metabolism - other enzymes: 2, 2
- Tyrosine metabolism: 2, 7
- Biosynthesis of siderophore group nonribosomal peptides: 1, 2
- (aminomethyl)phosphonate degradation: 1, 1
- beta-Alanine metabolism: 1, 1
- pyruvate fermentation to opines: 1, 2
- Phenylalanine metabolism: 1, 1
- L-proline biosynthesis II (from arginine): 1, 1
- poly(ribitol phosphate) wall teichoic acid biosynthesis I (B. subtilis): 1, 1
- fructan biosynthesis: 1, 1
- glycerol degradation I: 1, 3
- citrate lyase activation: 1, 1
- Clavulanic acid biosynthesis: 1, 2
- Synthesis and degradation of ketone bodies: 1, 1
- Lipoic acid metabolism: 1, 1
- succinoglycan biosynthesis: 1, 1
- superoxide radicals degradation: 1, 1
- Flavone and flavonol biosynthesis: 1, 1
- rubber biosynthesis: 1, 1
- Nitrogen metabolism: 1, 1
- sophoraflavanone G biosynthesis: 1, 1
- heterolactic fermentation: 1, 2
- ATP biosynthesis: 1, 5
- Lipopolysaccharide biosynthesis: 1, 1
- superpathway of methylglyoxal degradation: 1, 1
- aerobic respiration I (cytochrome c): 1, 10
- Cyanoamino acid metabolism: 1, 1
- Metabolism of xenobiotics by cytochrome P450: 1, 5
- Glycosphingolipid biosynthesis - ganglio series: 1, 1
- C5-Branched dibasic acid metabolism: 1, 1
- sedoheptulose bisphosphate bypass: 1, 2
- pentose phosphate pathway (oxidative branch) I: 1, 1
- Monoterpenoid biosynthesis: 1, 1
- superpathway of pentose and pentitol degradation: 1, 1
- L-leucine degradation I: 1, 0
- enterobacterial common antigen biosynthesis: 1, 0
- glycine betaine biosynthesis IV (from glycine): 1, 0

Biomass reaction GramPositiveBiomass auto biomass: 41.2914 ATP + 0.00793966 NAD + 0.00793966 NADP + 0.00793966 CoA + 0.00793966 FAD + 0.00793966 Pyridoxal phosphate + 0.00793966 S-Adenosyl-L-methionine + 0.261005 L-Glutamate + 0.00793966 Heme + 0.00793966 Mn2+ + 0.409331 Glycine + 0.00793966 Zn2+ + 0.267561 L-Alanine + 0.0424026 GTP + 0.323695 L-Lysine + 0.148326 L-Aspartate + 0.00793966 GSH + 0.00793966 Sulfate + 0.193398 L-Arginine + 0.0261242 CTP + 0.261005 L-Glutamine + 0.216753 L-Serine + 0.00793966 TPP + 0.00793966 Cu2+ + 0.113498 L-Methionine + 0.0282247 UTP + 0.00793966 Ca2+ + 0.0544956 L-Tryptophan + 0.176189 L-Phenylalanine + 41.257 H+ + 0.11104 L-Tyrosine + 0.056954 L-Cysteine + 0.00793966 Tetrahydrofolate + 0.00793966 Cl- + 0.34746 L-Leucine + 0.0158191 dATP + 0.00793966 Putrescine + 0.0819482 L-Histidine + 0.161028 L-Proline + 0.148326 L-Asparagine + 0.00793966 Co2+ + 0.307716 L-Valine + 0.186842 L-Threonine + 0.00793966 Calomide + 0.00793966 10-Formyltetrahydrofolate + 0.00793966 K+ + 0.00793966 Riboflavin + 0.0110567 dGTP + 0.00793966 Mg + 0.00793966 Spermidine + 0.270429 L-Isoleucine + 0.00793966 5-Methyltetrahydrofolate + 0.0110567 dCTP + 0.0158191 TTP + 0.00793966 Siroheme + 0.00180606 Bactoprenyl diphosphate + 0.00793966 Fe2+ + 0.00793966 fe3 + 0.00180606 tcam + 0.00793966 ACP + 0.00793966 2-Demethylmenaquinone 8 + 0.00793966 Menaquinone 8 + 0.00858713 phosphatidylethanolamine dioctadecanoyl + 0.00858713 Phosphatidylglycerol dioctadecanoyl + 0.00793966 Ubiquinone-8 + 0.00180606 Peptidoglycan polymer (n subunits) + 0.00180606 glycerol teichoic acid (n=45), linked, unsubstituted + 0.00180606 glycerol teichoic acid (n=45), linked, D-ala substituted + 0.00180606 glycerol teichoic acid (n=45), linked, glucose substituted + 0.00858713 Diisoheptadecanoylphosphatidylethanolamine + 0.00858713 Dianteisoheptadecanoylphosphatidylethanolamine + 0.00858713 Diisoheptadecanoylphosphatidylglycerol + 0.00858713 Dianteisoheptadecanoylphosphatidylglycerol + 0.00180606 Stearoyllipoteichoic acid (n=24), linked, unsubstituted + 0.00180606 Isoheptadecanoyllipoteichoic acid (n=24), linked, unsubstituted + 0.00180606 Anteisoheptadecanoyllipoteichoic acid (n=24), linked, unsubstituted + 0.00180606 Stearoyllipoteichoic acid (n=24), linked, glucose substituted + 0.00180606 Isoheptadecanoyllipoteichoic acid (n=24), linked, glucose substituted + 0.00180606 Anteisoheptadecanoyllipoteichoic acid (n=24), linked, glucose substituted + 0.00180606 Stearoyllipoteichoic acid (n=24), linked, N-acetyl-D-glucosamine + 0.00180606 Isoheptadecanoyllipoteichoic acid (n=24), linked, N-acetyl-D-glucosamine + 0.00180606 Anteisoheptadecanoyllipoteichoic acid (n=24), linked, N-acetyl-D-glucosamine + 0.00180606 Stearoyllipoteichoic acid (n=24), linked, D-alanine substituted + 0.00180606 Isoheptadecanoyllipoteichoic acid (n=24), linked, D-alanine substituted + 0.00180606 Anteisoheptadecanoyllipoteichoic acid (n=24), linked, D-alanine substituted + 0.00858713 Stearoylcardiolipin (B. subtilis) + 0.00858713 Isoheptadecanoylcardiolipin (B. subtilis) + 0.00858713 Anteisoheptadecanoylcardiolipin (B. subtilis) + Protein biosynthesis + DNA replication + RNA transcription => 45.354 H2O + 41.257 ADP + 41.2491 Phosphate + 0.184898 PPi + 0.00793966 Dimethylbenzimidazole + 0.00793966 Cobinamide + Biomass + 0.00793966 apo-ACP + 0.00722423 Peptidoglycan polymer (n-1 subunits)